One subsystem of new_model_v2 (LewisLabUCSD/celegans_reconciliation), a genome-scale metabolic model of an organism or community that the file does not name: 23 reactions and 10 genes.

1. Phosphogluconate dehydrogenase, EC 1.1.1.44
   6-Phospho-D-gluconate + NADP+ <-> CO2 + D-ribulose-5-phosphate + NADPH  (mitochondrion)
   Genes: T25B9.9
   Note: proteins: T25B9.9

2. Ribose 5-phosphate epimerase, EC 5.3.1.6
   alpha-D-Ribose 5-phosphate <-> D-ribulose-5-phosphate  (mitochondrion)
   Genes: B0280.3
   Evidence: PMID 18383023
   Note: proteins: B0280.3

3. GND2_m, EC 1.1.1.44
   6-Phospho-D-gluconate + NAD+ <-> CO2 + D-ribulose-5-phosphate + NADH  (mitochondrion)
   Genes: T25B9.9
   Note: proteins: T25B9.9

4. Xylulokinase, EC 2.7.1.17
   D-xylulose + ATP <-> D-xylulose-5-phosphate + 2 H+ + ADP  (cytosol)
   Genes: R08D7.7
   Note: proteins: R08D7.7

5. Transketolase, EC 2.2.1.1
   Sedoheptulose 7-phosphate + Glyceraldehyde 3-phosphate <-> D-xylulose-5-phosphate + alpha-D-Ribose 5-phosphate  (cytosol)
   Genes: (Y39E4A.3) or (F01G10.1)
   Evidence: PMID 19381582, 18383023
   Note: proteins: MONOMER909-2525, F01G10.1

6. Ribose 5-phosphate epimerase, EC 5.3.1.6
   alpha-D-Ribose 5-phosphate <-> D-ribulose-5-phosphate  (cytosol)
   Genes: B0280.3
   Evidence: PMID 18383023
   Note: proteins: B0280.3

7. Phosphogluconate dehydrogenase, EC 1.1.1.44
   6-Phospho-D-gluconate + NADP+ <-> CO2 + D-ribulose-5-phosphate + NADPH  (cytosol)
   Genes: (T25B9.9) or (T25B9.9) or (T25B9.9)
   Note: proteins: T25B9.9

8. GND2_c, EC 1.1.1.44
   6-Phospho-D-gluconate + NAD+ <-> CO2 + D-ribulose-5-phosphate + NADH  (cytosol)
   Genes: (T25B9.9) or (T25B9.9) or (T25B9.9)
   Note: proteins: T25B9.9

9. ribulose phosphate 3-epimerase, EC 5.1.3.1
   D-ribulose-5-phosphate <-> D-xylulose-5-phosphate  (cytosol)
   Genes: F08F8.7
   Note: proteins: F08F8.7

10. D-Fructose 6-phosphate:D-glyceraldehyde-3-phosphate glycolaldehyde transferase, EC 2.2.1.1
   D-Erythrose 4-phosphate + D-xylulose-5-phosphate <-> D-Fructose 6-phosphate + Glyceraldehyde 3-phosphate  (cytosol)
   Genes: (Y39E4A.3) or (F01G10.1)
   Evidence: PMID 19381582, 18383023
   Note: proteins: MONOMER909-2525, F01G10.1

11. Transaldolase, EC 2.2.1.2
   Sedoheptulose 7-phosphate + Glyceraldehyde 3-phosphate <-> D-Erythrose 4-phosphate + D-Fructose 6-phosphate  (cytosol)
   Genes: Y24D9A.8
   Note: proteins: MONOMER909-2329

12. Xylulokinase, EC 2.7.1.17
   D-xylulose + ATP <-> D-xylulose-5-phosphate + 2 H+ + ADP  (nucleus)
   Genes: R08D7.7
   Note: proteins: R08D7.7

13. Transketolase, EC 2.2.1.1
   Sedoheptulose 7-phosphate + Glyceraldehyde 3-phosphate <-> D-xylulose-5-phosphate + alpha-D-Ribose 5-phosphate  (nucleus)
   Genes: F01G10.1
   Evidence: PMID 19381582, 18383023
   Note: proteins: F01G10.1

14. D-Fructose 6-phosphate:D-glyceraldehyde-3-phosphate glycolaldehyde transferase, EC 2.2.1.1
   D-Erythrose 4-phosphate + D-xylulose-5-phosphate <-> D-Fructose 6-phosphate + Glyceraldehyde 3-phosphate  (nucleus)
   Genes: F01G10.1
   Evidence: PMID 19381582, 18383023
   Note: proteins: F01G10.1

15. Transaldolase, EC 2.2.1.2
   Sedoheptulose 7-phosphate + Glyceraldehyde 3-phosphate <-> D-Erythrose 4-phosphate + D-Fructose 6-phosphate  (nucleus)
   Genes: Y24D9A.8
   Note: proteins: MONOMER909-2329

16. Ribokinase, EC 2.7.1.15
   ATP + D-ribose -> alpha-D-Ribose 5-phosphate + 2 H+ + ADP  (mitochondrion)
   Genes: F07A11.5
   Note: proteins: F07A11.5

17. Transketolase, EC 2.2.1.1
   Sedoheptulose 7-phosphate + Glyceraldehyde 3-phosphate <-> D-xylulose-5-phosphate + alpha-D-Ribose 5-phosphate  (mitochondrion)
   Genes: Y39E4A.3
   Note: proteins: MONOMER909-2525

18. D-Fructose 6-phosphate:D-glyceraldehyde-3-phosphate glycolaldehyde transferase, EC 2.2.1.1
   D-Erythrose 4-phosphate + D-xylulose-5-phosphate <-> D-Fructose 6-phosphate + Glyceraldehyde 3-phosphate  (mitochondrion)
   Genes: Y39E4A.3
   Note: proteins: MONOMER909-2525

19. Transaldolase, EC 2.2.1.2
   Sedoheptulose 7-phosphate + Glyceraldehyde 3-phosphate <-> D-Erythrose 4-phosphate + D-Fructose 6-phosphate  (mitochondrion)
   Genes: Y24D9A.8
   Note: proteins: MONOMER909-2329

20. Glucose-6-phosphate 1-dehydrogenase, EC 1.1.1.49
   Beta-D-glucose-6-phosphate + NADP+ <-> 6-phospho-D-glucono-1,5-lactone + H+ + NADPH  (cytosol)
   Genes: B0035.5
   Note: proteins: B0035.5

21. 6-phosphogluconolactonase, EC 3.1.1.31
   H2O + 6-phospho-D-glucono-1,5-lactone <-> 6-Phospho-D-gluconate + H+  (cytosol)
   Genes: Y57G11C.3
   Note: proteins: MONOMER909-1800

22. Ribokinase, EC 2.7.1.15
   ATP + D-ribose -> alpha-D-Ribose 5-phosphate + 2 H+ + ADP  (cytosol)
   Genes: F07A11.5
   Note: proteins: F07A11.5

23. Glucose-6-phosphate 1-dehydrogenase, EC 1.1.1.49
   Beta-D-glucose-6-phosphate + NADP+ <-> 6-phospho-D-glucono-1,5-lactone + H+ + NADPH  (nucleus)
   Genes: B0035.5
   Note: proteins: B0035.5

Genes: Y57G11C.3, Y39E4A.3, F01G10.1, T25B9.9, B0280.3, R08D7.7, F08F8.7, F07A11.5, B0035.5, Y24D9A.8

Subsystem: pentose phosphate pathway